Metabolic pathways - Massilia sp. WG5 (part 3 of 9)
KEGG pathway masw01100
Organism: Massilia sp. WG5 (Prokaryotes > Bacteria > Betaproteobacteria > Massilia)
The steps and any description are KEGG's general ones. This genome's genes are matched to them by orthology.

[Methylcitrate cycle (module M00982, complete in this genome)]
Step 7: Fumarate <=> (S)-Malate. Reaction R01082 (AM586_07030, AM586_07895), as in step 9 of module M00009.
Step 8: (S)-Malate <=> Oxaloacetate. Reaction R00342 (AM586_20810), as in step 10 of module M00009.

[Shikimate pathway, phosphoenolpyruvate + erythrose-4P => chorismate (module M00022, complete in this genome)]
Step 1: Phosphoenolpyruvate + D-Erythrose 4-phosphate <=> 2-Dehydro-3-deoxy-D-arabino-heptonate 7-phosphate. Phosphoenolpyruvate + D-Erythrose 4-phosphate + H2O <=> 2-Dehydro-3-deoxy-D-arabino-heptonate 7-phosphate + Orthophosphate (R01826, EC 2.5.1.54). Catalysed by 3-deoxy-7-phosphoheptulonate synthase: AM586_06645, AM586_23940.
Step 2: 2-Dehydro-3-deoxy-D-arabino-heptonate 7-phosphate <=> 3-Dehydroquinate. 2-Dehydro-3-deoxy-D-arabino-heptonate 7-phosphate <=> 3-Dehydroquinate + Orthophosphate (R03083, EC 4.2.3.4). Catalysed by shikimate kinase / 3-dehydroquinate synthase: AM586_02980.
Step 3: 3-Dehydroquinate <=> 3-Dehydroshikimate. 3-Dehydroquinate <=> 3-Dehydroshikimate + H2O (R03084, EC 4.2.1.10). Catalysed by 3-dehydroquinate dehydratase II: AM586_24405.
Step 4: 3-Dehydroshikimate <=> Shikimate. Shikimate + NADP+ <=> 3-Dehydroshikimate + NADPH + H+ (R02413, EC 1.1.1.25). Catalysed by shikimate dehydrogenase: aroE (AM586_24365).
Step 5: Shikimate <=> Shikimate 3-phosphate. ATP + Shikimate <=> ADP + Shikimate 3-phosphate (R02412, EC 2.7.1.71). Catalysed by shikimate kinase / 3-dehydroquinate synthase: AM586_02980.
Step 6: Shikimate 3-phosphate <=> 5-O-(1-Carboxyvinyl)-3-phosphoshikimate. Phosphoenolpyruvate + Shikimate 3-phosphate <=> Orthophosphate + 5-O-(1-Carboxyvinyl)-3-phosphoshikimate (R03460, EC 2.5.1.19). Catalysed by 3-phosphoshikimate 1-carboxyvinyltransferase: AM586_08290.
Step 7: 5-O-(1-Carboxyvinyl)-3-phosphoshikimate <=> Chorismate. 5-O-(1-Carboxyvinyl)-3-phosphoshikimate <=> Chorismate + Orthophosphate (R01714, EC 4.2.3.5). Catalysed by chorismate synthase: AM586_13790.

[UDP-MurNAc biosynthesis, Fru-6P => UDP-MurNAc (module M00995, complete in this genome)]
Step 1: D-Fructose 6-phosphate <=> D-Glucosamine 6-phosphate. L-Glutamine + D-Fructose 6-phosphate <=> L-Glutamate + D-Glucosamine 6-phosphate (R00768, EC 2.6.1.16). Catalysed by glutamine---fructose-6-phosphate transaminase (isomerizing): AM586_01085, AM586_07790.
Step 2: D-Glucosamine 6-phosphate <=> alpha-D-Glucosamine 1-phosphate. alpha-D-Glucosamine 1-phosphate <=> D-Glucosamine 6-phosphate (R02060, EC 5.4.2.10). Catalysed by phosphoglucosamine mutase: glmM (AM586_10775).
Step 3: alpha-D-Glucosamine 1-phosphate <=> N-Acetyl-alpha-D-glucosamine 1-phosphate. Acetyl-CoA + alpha-D-Glucosamine 1-phosphate <=> CoA + N-Acetyl-alpha-D-glucosamine 1-phosphate (R05332, EC 2.3.1.157). Catalysed by bifunctional UDP-N-acetylglucosamine pyrophosphorylase / glucosamine-1-phosphate N-acetyltransferase: glmU (AM586_01095).
Step 4: N-Acetyl-alpha-D-glucosamine 1-phosphate <=> UDP-N-acetyl-alpha-D-glucosamine. UTP + N-Acetyl-alpha-D-glucosamine 1-phosphate <=> Diphosphate + UDP-N-acetyl-alpha-D-glucosamine (R00416, EC 2.7.7.23). Catalysed by bifunctional UDP-N-acetylglucosamine pyrophosphorylase / glucosamine-1-phosphate N-acetyltransferase: glmU.
Step 5: UDP-N-acetyl-alpha-D-glucosamine <=> UDP-N-acetyl-3-(1-carboxyvinyl)-D-glucosamine. Phosphoenolpyruvate + UDP-N-acetyl-alpha-D-glucosamine <=> UDP-N-acetyl-3-(1-carboxyvinyl)-D-glucosamine + Orthophosphate (R00660, EC 2.5.1.7). Catalysed by UDP-N-acetylglucosamine 1-carboxyvinyltransferase: AM586_00470.
Step 6: UDP-N-acetyl-3-(1-carboxyvinyl)-D-glucosamine <=> UDP-N-acetylmuramate. UDP-N-acetylmuramate + NAD+ <=> UDP-N-acetyl-3-(1-carboxyvinyl)-D-glucosamine + NADH + H+ (R03191, EC 1.3.1.98). Catalysed by UDP-N-acetylmuramate dehydrogenase: AM586_09115. Alternatively: UDP-N-acetylmuramate + NADP+ <=> UDP-N-acetyl-3-(1-carboxyvinyl)-D-glucosamine + NADPH + H+ (R03192, EC 1.3.1.98). Catalysed by UDP-N-acetylmuramate dehydrogenase: AM586_09115.

[Tryptophan biosynthesis, chorismate => tryptophan (module M00023, complete in this genome)]
Step 1: Chorismate <=> Anthranilate. Chorismate + Ammonia <=> Anthranilate + Pyruvate + H2O (R00985, EC 4.1.3.27). Catalysed by anthranilate synthase component I: AM586_04430; anthranilate synthase component II: AM586_04425. Alternatively: Chorismate + L-Glutamine <=> Anthranilate + Pyruvate + L-Glutamate (R00986, EC 4.1.3.27). Catalysed by anthranilate synthase component I: AM586_04430; anthranilate synthase component II: AM586_04425.
Step 2: Anthranilate <=> N-(5-Phospho-D-ribosyl)anthranilate. N-(5-Phospho-D-ribosyl)anthranilate + Diphosphate <=> Anthranilate + 5-Phospho-alpha-D-ribose 1-diphosphate (R01073, EC 2.4.2.18). Catalysed by anthranilate phosphoribosyltransferase: trpD (AM586_04420).
Step 3: N-(5-Phospho-D-ribosyl)anthranilate <=> 1-(2-Carboxyphenylamino)-1-deoxy-D-ribulose 5-phosphate (R03509, EC 5.3.1.24). Catalysed by phosphoribosylanthranilate isomerase: AM586_21170.
Step 4: 1-(2-Carboxyphenylamino)-1-deoxy-D-ribulose 5-phosphate <=> Indoleglycerol phosphate. 1-(2-Carboxyphenylamino)-1-deoxy-D-ribulose 5-phosphate <=> Indoleglycerol phosphate + CO2 + H2O (R03508, EC 4.1.1.48). Catalysed by indole-3-glycerol phosphate synthase: trpC (AM586_04410).
Step 5: Indoleglycerol phosphate <=> L-Tryptophan. L-Serine + Indoleglycerol phosphate <=> L-Tryptophan + D-Glyceraldehyde 3-phosphate + H2O (R02722, EC 4.2.1.20). Catalysed by tryptophan synthase alpha chain: AM586_21160; tryptophan synthase beta chain: AM586_21165.

[Pyrimidine degradation, uracil => beta-alanine, thymine => 3-aminoisobutanoate (module M00046, complete in this genome)]
Step 1: Uracil <=> 5,6-Dihydrouracil. 5,6-Dihydrouracil + NAD+ <=> Uracil + NADH + H+ (R00977, EC 1.3.1.1). Catalysed by dihydropyrimidine dehydrogenase (NAD+) subunit PreT: AM586_06195; dihydropyrimidine dehydrogenase (NAD+) subunit PreA: AM586_06200.
Step 2: 5,6-Dihydrouracil <=> 3-Ureidopropionate. 5,6-Dihydrouracil + H2O <=> 3-Ureidopropionate (R02269, EC 3.5.2.2). Catalysed by dihydropyrimidinase: AM586_06210.
Step 3: 3-Ureidopropionate <=> beta-Alanine. 3-Ureidopropionate + H2O <=> beta-Alanine + CO2 + Ammonia (R00905, EC 3.5.1.6). Catalysed by beta-ureidopropionase / N-carbamoyl-L-amino-acid hydrolase: AM586_06215, AM586_14130.
Step 4: New starting compound: Thymine <=> (R)-5,6-Dihydrothymine. (R)-5,6-Dihydrothymine + NAD+ <=> Thymine + NADH + H+ (R11026, EC 1.3.1.1). Catalysed by dihydropyrimidine dehydrogenase (NAD+) subunit PreT: AM586_06195; dihydropyrimidine dehydrogenase (NAD+) subunit PreA: AM586_06200.
Step 5: (R)-5,6-Dihydrothymine <=> (R)-3-Ureidoisobutyrate. (R)-5,6-Dihydrothymine + H2O <=> (R)-3-Ureidoisobutyrate (R03055, EC 3.5.2.2). Catalysed by dihydropyrimidinase: AM586_06210.
Step 6: (R)-3-Ureidoisobutyrate <=> (R)-3-Amino-2-methylpropanoate. (R)-3-Ureidoisobutyrate + H2O <=> (R)-3-Amino-2-methylpropanoate + CO2 + Ammonia (R04666, EC 3.5.1.6). Catalysed by beta-ureidopropionase / N-carbamoyl-L-amino-acid hydrolase: AM586_06215, AM586_14130.

[Glyoxylate cycle (module M00012, complete in this genome)]
Step 1: Acetyl-CoA + Oxaloacetate <=> Citrate. Reaction R00351 (gltA, AM586_27395, AM586_08950), as in step 1 of module M00009.
Step 2: Citrate <=> cis-Aconitate. Reaction R01325 (acnA), as in step 2 of module M00009.
Step 3: cis-Aconitate <=> Isocitrate. Reaction R01900 (acnA), as in step 2 of module M00009.
Step 4: Isocitrate <=> Glyoxylate. Isocitrate <=> Succinate + Glyoxylate (R00479, EC 4.1.3.1). Catalysed by isocitrate/methylisocitrate lyase: AM586_16885, AM586_18995.
Step 5: Acetyl-CoA + Glyoxylate <=> (S)-Malate. (S)-Malate + CoA <=> Acetyl-CoA + H2O + Glyoxylate (R00472, EC 2.3.3.9). Catalysed by malate synthase: AM586_13830.
Step 6: (S)-Malate <=> Oxaloacetate. Reaction R00342 (AM586_20810), as in step 10 of module M00009.

[Threonine biosynthesis, aspartate => homoserine => threonine (module M00018, complete in this genome)]
Step 1: L-Aspartate <=> 4-Phospho-L-aspartate. Reaction R00480 (AM586_11140), as in step 1 of module M00016.
Step 2: 4-Phospho-L-aspartate <=> L-Aspartate 4-semialdehyde. Reaction R02291 (AM586_21185), as in step 2 of module M00016.
Step 3: L-Aspartate 4-semialdehyde <=> L-Homoserine. L-Homoserine + NAD+ <=> L-Aspartate 4-semialdehyde + NADH + H+ (R01773, EC 1.1.1.3). Catalysed by homoserine dehydrogenase: AM586_21010. Alternatively: L-Homoserine + NADP+ <=> L-Aspartate 4-semialdehyde + NADPH + H+ (R01775, EC 1.1.1.3). Catalysed by homoserine dehydrogenase: AM586_21010.
Step 4: L-Homoserine <=> O-Phospho-L-homoserine. ATP + L-Homoserine <=> ADP + O-Phospho-L-homoserine (R01771, EC 2.7.1.39). Catalysed by homoserine kinase type II: AM586_05210.
Step 5: O-Phospho-L-homoserine <=> L-Threonine. O-Phospho-L-homoserine + H2O <=> L-Threonine + Orthophosphate (R01466, EC 4.2.3.1). Catalysed by threonine synthase: AM586_14310.

[Lycopene biosynthesis, geranylgeranyl-PP => lycopene (module M00097, complete in this genome)]
Step 1: Geranylgeranyl diphosphate <=> Prephytoene diphosphate. 2 Geranylgeranyl diphosphate <=> Diphosphate + Prephytoene diphosphate (R02065, EC 2.5.1.32). Catalysed by 15-cis-phytoene synthase: AM586_05630, AM586_14380.
Step 2: Prephytoene diphosphate <=> 15-cis-Phytoene. Prephytoene diphosphate <=> Diphosphate + 15-cis-Phytoene (R04218, EC 2.5.1.32). Catalysed by 15-cis-phytoene synthase: AM586_05630, AM586_14380.
Step 3: 15-cis-Phytoene <=> 15,9'-dicis-Phytofluene. Reaction R09653. No gene is listed for this step.
Step 4: 15,9'-dicis-Phytofluene <=> 9,15,9'-tricis-zeta-Carotene. Reaction R09654. No gene is listed for this step.
Step 5: 9,15,9'-tricis-zeta-Carotene <=> 9,9'-dicis-zeta-Carotene. Reaction R09655. No gene is listed for this step.
Step 6: 9,9'-dicis-zeta-Carotene <=> 7,9,9'-tricis-Neurosporene. Reaction R09656. No gene is listed for this step.
Step 7: 7,9,9'-tricis-Neurosporene <=> 7,9,7',9'-tetracis-Lycopene. Reaction R09658. No gene is listed for this step.
Step 8: 7,9,7',9'-tetracis-Lycopene <=> Lycopene. Reaction R07512. No gene is listed for this step.
Step 9: From the product of step 2: 15-cis-Phytoene <=> all-trans-Phytofluene. 15-cis-Phytoene + Acceptor <=> all-trans-Phytofluene + Reduced acceptor (R09692, EC 1.3.99.28, 1.3.99.29, 1.3.99.31). Catalysed by phytoene desaturase: AM586_05625.
Step 10: all-trans-Phytofluene <=> all-trans-zeta-Carotene. all-trans-Phytofluene + Acceptor <=> all-trans-zeta-Carotene + Reduced acceptor (R04787, EC 1.3.99.28, 1.3.99.29, 1.3.99.31). Catalysed by phytoene desaturase: AM586_05625.
Step 11: all-trans-zeta-Carotene <=> all-trans-Neurosporene. all-trans-zeta-Carotene + Reduced acceptor + Oxygen <=> all-trans-Neurosporene + 2 H2O + Acceptor (R04798, EC 1.3.99.26, 1.3.99.28, 1.3.99.31). Catalysed by phytoene desaturase: AM586_05625.
Step 12: all-trans-Neurosporene <=> Lycopene. all-trans-Neurosporene + Reduced acceptor + Oxygen <=> Lycopene + Acceptor + 2 H2O (R04800, EC 1.3.99.26, 1.3.99.31). Catalysed by phytoene desaturase: AM586_05625.

[Pyrimidine deoxyribonucleotide biosynthesis, UDP => dTTP (module M00938, complete in this genome)]
Step 1: UDP <=> dUDP. Reaction R02018 (AM586_24470, AM586_24465), as in step 7 of module M00053.
Step 2: dUDP <=> dUTP. Reaction R02331 (AM586_20505), as in step 8 of module M00053.
Step 3: dUTP <=> dUMP. dUTP + H2O <=> dUMP + Diphosphate (R02100, EC 3.6.1.23). Catalysed by dUTP diphosphatase: AM586_22665.
Step 4: dUMP <=> dTMP. dUMP + 5,10-Methylenetetrahydrofolate <=> Dihydrofolate + dTMP (R02101, EC 2.1.1.45). Catalysed by thymidylate synthase: AM586_13705.
Step 5: dTMP <=> dTDP. ATP + dTMP <=> ADP + dTDP (R02094, EC 2.7.4.9). Catalysed by dTMP kinase: tmk (AM586_14625).
Step 6: dTDP <=> dTTP. ATP + dTDP <=> ADP + dTTP (R02093, EC 2.7.4.6). Catalysed by nucleoside-diphosphate kinase: AM586_20505.

[Adenine ribonucleotide degradation, AMP => Urate (module M00958, complete in this genome)]
Step 1: AMP <=> IMP. Reaction R00181. No gene is listed for this step.
Step 2: IMP <=> Inosine. IMP + H2O <=> Inosine + Orthophosphate (R01126, EC 3.1.3.5). Catalysed by 5'-nucleotidase: AM586_05970, AM586_09305; 5'/3'-nucleotidase: AM586_20550.
Step 3: From the substrate of step 1: AMP <=> Adenosine. AMP + H2O <=> Adenosine + Orthophosphate (R00183, EC 3.1.3.5). Catalysed by 5'-nucleotidase: AM586_05970, AM586_09305; 5'/3'-nucleotidase: AM586_20550.
Step 4: Adenosine <=> Inosine. Adenosine + H2O <=> Inosine + Ammonia (R01560, EC 3.5.4.4). Catalysed by adenosine deaminase: AM586_05960; purine-nucleoside/S-methyl-5'-thioadenosine phosphorylase / adenosine deaminase: AM586_13290.
Step 5: Inosine <=> Hypoxanthine. Inosine + Orthophosphate <=> Hypoxanthine + alpha-D-Ribose 1-phosphate (R01863, EC 2.4.2.1). Catalysed by purine-nucleoside phosphorylase: AM586_06080; purine-nucleoside/S-methyl-5'-thioadenosine phosphorylase / adenosine deaminase: AM586_13290.
Step 6: Hypoxanthine <=> Xanthine. Hypoxanthine + NAD+ + H2O <=> Xanthine + NADH + H+ (R01768, EC 1.17.1.4). Catalysed by xanthine dehydrogenase YagR molybdenum-binding subunit: AM586_00070, AM586_07205, AM586_15945, AM586_26570; xanthine dehydrogenase YagS FAD-binding subunit: AM586_00075, AM586_07210, AM586_15950, AM586_26565; xanthine dehydrogenase small subunit: AM586_05940; xanthine dehydrogenase large subunit: AM586_05945; xanthine dehydrogenase YagT iron-sulfur-binding subunit: AM586_07215, AM586_15955, AM586_26560.
Step 7: Xanthine <=> Urate. Xanthine + NAD+ + H2O <=> Urate + NADH + H+ (R02103, EC 1.17.1.4). Catalysed by xanthine dehydrogenase YagR molybdenum-binding subunit: AM586_00070, AM586_07205, AM586_15945, AM586_26570; xanthine dehydrogenase YagS FAD-binding subunit: AM586_00075, AM586_07210, AM586_15950, AM586_26565; xanthine dehydrogenase small subunit: AM586_05940; xanthine dehydrogenase large subunit: AM586_05945; xanthine dehydrogenase YagT iron-sulfur-binding subunit: AM586_07215, AM586_15955, AM586_26560.

[Guanine ribonucleotide biosynthesis, IMP => GDP,GTP (module M00050, complete in this genome)]
Step 1: IMP <=> Xanthosine 5'-phosphate. IMP + NAD+ + H2O <=> Xanthosine 5'-phosphate + NADH + H+ (R01130, EC 1.1.1.205). Catalysed by IMP dehydrogenase: AM586_16905.
Step 2: Xanthosine 5'-phosphate <=> GMP. ATP + Xanthosine 5'-phosphate + Ammonia <=> AMP + Diphosphate + GMP (R01230, EC 6.3.5.2). Catalysed by GMP synthase (glutamine-hydrolysing): guaA (AM586_16900). Alternatively: ATP + Xanthosine 5'-phosphate + L-Glutamine + H2O <=> AMP + Diphosphate + GMP + L-Glutamate (R01231, EC 6.3.5.2). Catalysed by GMP synthase (glutamine-hydrolysing): guaA.
Step 3: GMP <=> GDP. ATP + GMP <=> ADP + GDP (R00332, EC 2.7.4.8). Catalysed by guanylate kinase: AM586_22155.
Step 4: GDP <=> GTP. ATP + GDP <=> ADP + GTP (R00330, EC 2.7.4.6). Catalysed by nucleoside-diphosphate kinase: AM586_20505.

[Pyrimidine ribonucleotide biosynthesis, UMP => UDP/UTP,CDP/CTP (module M00052, complete in this genome)]
Step 1: UMP <=> UDP. ATP + UMP <=> ADP + UDP (R00158, EC 2.7.4.22). Catalysed by uridylate kinase: AM586_17070.
Step 2: UDP <=> UTP. ATP + UDP <=> ADP + UTP (R00156, EC 2.7.4.6). Catalysed by nucleoside-diphosphate kinase: AM586_20505.
Step 3: UTP <=> CTP. ATP + UTP + Ammonia <=> ADP + Orthophosphate + CTP (R00571, EC 6.3.4.2). Catalysed by CTP synthase: pyrG (AM586_21525). Alternatively: ATP + UTP + L-Glutamine + H2O <=> ADP + Orthophosphate + CTP + L-Glutamate (R00573, EC 6.3.4.2). Catalysed by CTP synthase: pyrG.
Step 4: CTP <=> CDP. ATP + CDP <=> ADP + CTP (R00570, EC 2.7.4.6). Catalysed by nucleoside-diphosphate kinase: AM586_20505.

[Tyrosine degradation, tyrosine => homogentisate (module M00044, complete in this genome)]
Step 1: L-Tyrosine <=> 3-(4-Hydroxyphenyl)pyruvate. L-Tyrosine + 2-Oxoglutarate <=> 3-(4-Hydroxyphenyl)pyruvate + L-Glutamate (R00734, EC 2.6.1.1, 2.6.1.57, 2.6.1.9). Catalysed by aspartate aminotransferase: AM586_18125; histidinol-phosphate aminotransferase: AM586_00450, AM586_08280; aromatic-amino-acid transaminase: AM586_20370.
Step 2: 3-(4-Hydroxyphenyl)pyruvate <=> Homogentisate. 3-(4-Hydroxyphenyl)pyruvate + Oxygen <=> Homogentisate + CO2 (R02521, EC 1.13.11.27). Catalysed by 4-hydroxyphenylpyruvate dioxygenase: AM586_15370.
Step 3: Homogentisate <=> 4-Maleylacetoacetate. Homogentisate + Oxygen <=> 4-Maleylacetoacetate (R02519, EC 1.13.11.5). Catalysed by homogentisate 1,2-dioxygenase: AM586_15380.
Step 4: 4-Maleylacetoacetate <=> 4-Fumarylacetoacetate (R03181, EC 5.2.1.2). Catalysed by maleylacetoacetate isomerase: AM586_20210.
Step 5: 4-Fumarylacetoacetate <=> Acetoacetate + Fumarate. Acetoacetate + Fumarate <=> 4-Fumarylacetoacetate + H2O (R01364, EC 3.7.1.2). Catalysed by fumarylacetoacetate (FAA) hydrolase: AM586_20215, AM586_22530.

[Histidine degradation, histidine => N-formiminoglutamate => glutamate (module M00045, complete in this genome)]
Step 1: L-Histidine <=> Urocanate. L-Histidine <=> Urocanate + Ammonia (R01168, EC 4.3.1.3). Catalysed by histidine ammonia-lyase: AM586_25010.
Step 2: Urocanate <=> 4-Imidazolone-5-propanoate. 4-Imidazolone-5-propanoate <=> Urocanate + H2O (R02914, EC 4.2.1.49). Catalysed by urocanate hydratase: AM586_25015.
Step 3: 4-Imidazolone-5-propanoate <=> N-Formimino-L-glutamate. 4-Imidazolone-5-propanoate + H2O <=> N-Formimino-L-glutamate (R02288, EC 3.5.2.7). Catalysed by imidazolonepropionase: AM586_24990.
Step 4: N-Formimino-L-glutamate <=> N-Formyl-L-glutamate. N-Formimino-L-glutamate + H2O <=> N-Formyl-L-glutamate + Ammonia (R02286, EC 3.5.3.13). Catalysed by formimidoylglutamate deiminase: AM586_25000.
Step 5: N-Formyl-L-glutamate <=> L-Glutamate. N-Formyl-L-glutamate + H2O <=> Formate + L-Glutamate (R00525, EC 3.5.1.68). Catalysed by N-formylglutamate deformylase: AM586_25005.

[NAD biosynthesis, aspartate => quinolinate => NAD (module M00115, complete in this genome)]
Step 1: L-Aspartate <=> Iminoaspartate. L-Aspartate + Oxygen <=> Iminoaspartate + Hydrogen peroxide (R00481, EC 1.4.3.16). Catalysed by L-aspartate oxidase: AM586_14965.
Step 2: Iminoaspartate <=> Quinolinate. Quinolinate + 2 H2O + Orthophosphate <=> Iminoaspartate + Glycerone phosphate (R04292, EC 2.5.1.72). Catalysed by quinolinate synthase: AM586_14995.
Step 3: Quinolinate <=> Nicotinate D-ribonucleotide. Nicotinate D-ribonucleotide + Diphosphate + CO2 <=> Quinolinate + 5-Phospho-alpha-D-ribose 1-diphosphate (R03348, EC 2.4.2.19). Catalysed by nicotinate-nucleotide pyrophosphorylase (carboxylating): AM586_14990, AM586_27425, AM586_27610, AM586_27675.
Step 4: Nicotinate D-ribonucleotide <=> Deamino-NAD+. ATP + Nicotinate D-ribonucleotide <=> Diphosphate + Deamino-NAD+ (R03005, EC 2.7.7.18). Catalysed by nicotinate-nucleotide adenylyltransferase: AM586_23600.
Step 5: Deamino-NAD+ <=> NAD+. ATP + Deamino-NAD+ + L-Glutamine + H2O <=> AMP + Diphosphate + NAD+ + L-Glutamate (R00257, EC 6.3.5.1). Catalysed by NAD+ synthase (glutamine-hydrolysing): nadE (AM586_10245).

[Pentose phosphate pathway, non-oxidative phase, fructose-6P => ribose-5P (module M00007, complete in this genome)]
Step 1: D-Fructose 6-phosphate + D-Glyceraldehyde 3-phosphate <=> D-Erythrose 4-phosphate + D-Xylulose 5-phosphate (R01067, EC 2.2.1.1). Catalysed by transketolase: AM586_06600, AM586_20935, AM586_20940.
Step 2: D-Erythrose 4-phosphate + D-Fructose 6-phosphate <=> Sedoheptulose 7-phosphate + D-Glyceraldehyde 3-phosphate. Sedoheptulose 7-phosphate + D-Glyceraldehyde 3-phosphate <=> D-Erythrose 4-phosphate + D-Fructose 6-phosphate (R08575, EC 2.2.1.2). Catalysed by transaldolase: AM586_22005.
Step 3: Sedoheptulose 7-phosphate + D-Glyceraldehyde 3-phosphate <=> D-Ribose 5-phosphate + D-Xylulose 5-phosphate (R01641, EC 2.2.1.1). Catalysed by transketolase: AM586_06600, AM586_20935, AM586_20940.
Step 4: D-Xylulose 5-phosphate <=> D-Ribulose 5-phosphate. D-Ribulose 5-phosphate <=> D-Xylulose 5-phosphate (R01529, EC 5.1.3.1). Catalysed by ribulose-phosphate 3-epimerase: AM586_04440.
Step 5: D-Ribulose 5-phosphate <=> D-Ribose 5-phosphate. D-Ribose 5-phosphate <=> D-Ribulose 5-phosphate (R01056, EC 5.3.1.6). Catalysed by ribose 5-phosphate isomerase A: AM586_21920.

[Coenzyme A biosynthesis, pantothenate => CoA (module M00120, complete in this genome)]
Step 1: Pantothenate <=> D-4'-Phosphopantothenate. ATP + Pantothenate <=> ADP + D-4'-Phosphopantothenate (R03018, EC 2.7.1.33). Catalysed by type III pantothenate kinase: AM586_04845.
Step 2: D-4'-Phosphopantothenate <=> (R)-4'-Phosphopantothenoyl-L-cysteine. CTP + D-4'-Phosphopantothenate + L-Cysteine <=> CMP + Diphosphate + (R)-4'-Phosphopantothenoyl-L-cysteine (R04231, EC 6.3.2.5). Catalysed by phosphopantothenoylcysteine decarboxylase / phosphopantothenate---cysteine ligase: AM586_22660.
Step 3: (R)-4'-Phosphopantothenoyl-L-cysteine <=> Pantetheine 4'-phosphate. (R)-4'-Phosphopantothenoyl-L-cysteine <=> Pantetheine 4'-phosphate + CO2 (R03269, EC 4.1.1.36). Catalysed by phosphopantothenoylcysteine decarboxylase / phosphopantothenate---cysteine ligase: AM586_22660.
Step 4: Pantetheine 4'-phosphate <=> Dephospho-CoA. ATP + Pantetheine 4'-phosphate <=> Diphosphate + Dephospho-CoA (R03035, EC 2.7.7.3). Catalysed by pantetheine-phosphate adenylyltransferase: AM586_01110.
Step 5: Dephospho-CoA <=> CoA. ATP + Dephospho-CoA <=> ADP + CoA (R00130, EC 2.7.1.24). Catalysed by dephospho-CoA kinase: AM586_05895.

[Biotin biosynthesis, pimeloyl-ACP/CoA => biotin (module M00123, complete in this genome)]
Step 1: Pimeloyl-[acyl-carrier protein] <=> 8-Amino-7-oxononanoate. Pimeloyl-[acyl-carrier protein] + L-Alanine <=> 8-Amino-7-oxononanoate + Acyl-carrier protein + CO2 (R10124, EC 2.3.1.47). Catalysed by 8-amino-7-oxononanoate synthase: AM586_00790.
Step 2: New starting compound: Pimeloyl-CoA <=> 8-Amino-7-oxononanoate. Pimeloyl-CoA + L-Alanine <=> 8-Amino-7-oxononanoate + CoA + CO2 (R03210, EC 2.3.1.47). Catalysed by 8-amino-7-oxononanoate synthase: AM586_00790.
Step 3: 8-Amino-7-oxononanoate <=> 7,8-Diaminononanoate. S-Adenosyl-L-methionine + 8-Amino-7-oxononanoate <=> S-Adenosyl-4-methylthio-2-oxobutanoate + 7,8-Diaminononanoate (R03231, EC 2.6.1.62). Catalysed by adenosylmethionine---8-amino-7-oxononanoate aminotransferase: AM586_00785.
Step 4: 7,8-Diaminononanoate <=> Dethiobiotin. ATP + 7,8-Diaminononanoate + CO2 <=> ADP + Orthophosphate + Dethiobiotin (R03182, EC 6.3.3.3). Catalysed by dethiobiotin synthetase: AM586_00795.
Step 5: Dethiobiotin <=> Biotin. Dethiobiotin + Sulfur donor + 2 S-Adenosyl-L-methionine + 2 e- + 2 H+ <=> Biotin + 2 L-Methionine + 2 5'-Deoxyadenosine (R01078, EC 2.8.1.6). Catalysed by biotin synthase: AM586_00800.

[Arginine succinyltransferase pathway, arginine => glutamate (module M00879, complete in this genome)]
Step 1: L-Arginine <=> N2-Succinyl-L-arginine. Succinyl-CoA + L-Arginine <=> CoA + N2-Succinyl-L-arginine (R00832, EC 2.3.1.109). Catalysed by arginine N-succinyltransferase: AM586_26265, AM586_26270.
Step 2: N2-Succinyl-L-arginine <=> N2-Succinyl-L-ornithine. N2-Succinyl-L-arginine + 2 H2O <=> N2-Succinyl-L-ornithine + CO2 + 2 Ammonia (R04189, EC 3.5.3.23). Catalysed by succinylarginine dihydrolase: AM586_26255.
Step 3: N2-Succinyl-L-ornithine <=> N-Succinyl-L-glutamate 5-semialdehyde. N2-Succinyl-L-ornithine + 2-Oxoglutarate <=> N-Succinyl-L-glutamate 5-semialdehyde + L-Glutamate (R04217, EC 2.6.1.81). Catalysed by succinylornithine aminotransferase: argD (AM586_26275).
Step 4: N-Succinyl-L-glutamate 5-semialdehyde <=> N-Succinyl-L-glutamate. N-Succinyl-L-glutamate 5-semialdehyde + NAD+ + H2O <=> N-Succinyl-L-glutamate + NADH + H+ (R05049, EC 1.2.1.71). Catalysed by succinylglutamic semialdehyde dehydrogenase: astD (AM586_26260).
Step 5: N-Succinyl-L-glutamate <=> L-Glutamate. N-Succinyl-L-glutamate + H2O <=> L-Glutamate + Succinate (R00411, EC 3.5.1.96). Catalysed by succinylglutamate desuccinylase: AM586_26245.

[Molybdenum cofactor biosynthesis, GTP => molybdenum cofactor (module M00880, complete in this genome)]
Step 1: GTP <=> (8S)-3',8-Cyclo-7,8-dihydroguanosine 5'-triphosphate. GTP + S-Adenosyl-L-methionine + Reduced acceptor <=> (8S)-3',8-Cyclo-7,8-dihydroguanosine 5'-triphosphate + 5'-Deoxyadenosine + L-Methionine + Acceptor (R09394, EC 4.1.99.22). Catalysed by GTP 3',8-cyclase: AM586_22580.
Step 2: (8S)-3',8-Cyclo-7,8-dihydroguanosine 5'-triphosphate <=> Precursor Z. (8S)-3',8-Cyclo-7,8-dihydroguanosine 5'-triphosphate + H2O <=> Precursor Z + Diphosphate (R11372, EC 4.6.1.17). Catalysed by cyclic pyranopterin monophosphate synthase: moaC (AM586_25335).
Step 3: Precursor Z <=> Molybdopterin. Precursor Z + 2 Thiocarboxy-[sulfur-carrier protein] <=> Molybdopterin + 2 Sulfur-carrier protein (R09395, EC 2.8.1.12). Catalysed by molybdopterin synthase catalytic subunit: AM586_19030.
Step 4: Molybdopterin <=> Adenylated molybdopterin. ATP + Molybdopterin <=> Diphosphate + Adenylated molybdopterin (R09726, EC 2.7.7.75). Catalysed by molybdopterin adenylyltransferase: AM586_24850.
Step 5: Adenylated molybdopterin <=> Molybdoenzyme molybdenum cofactor. Adenylated molybdopterin + Molybdate <=> Molybdoenzyme molybdenum cofactor + AMP + H2O (R09735, EC 2.10.1.1). Catalysed by molybdopterin molybdotransferase: AM586_14315, AM586_22585.

[UDP-ManNAc3NAcA biosynthesis, UDP-GlcNAc => UDP-ManNAc3NAcA (module M01035, complete in this genome)]
Step 1: UDP-N-acetyl-alpha-D-glucosamine <=> UDP-N-acetyl-2-amino-2-deoxy-D-glucuronate. UDP-N-acetyl-alpha-D-glucosamine + 2 NAD+ + H2O <=> UDP-N-acetyl-2-amino-2-deoxy-D-glucuronate + 2 NADH + 2 H+ (R00421, EC 1.1.1.136). Catalysed by UDP-N-acetyl-D-glucosamine/UDP-N-acetyl-D-galactosamine dehydrogenase: AM586_01650; UDP-N-acetyl-D-glucosamine dehydrogenase: AM586_10910, AM586_13430.
Step 2: UDP-N-acetyl-2-amino-2-deoxy-D-glucuronate <=> UDP-2-acetamido-2-deoxy-alpha-D-ribo-hex-3-uluronate. UDP-N-acetyl-2-amino-2-deoxy-D-glucuronate + NAD+ <=> UDP-2-acetamido-2-deoxy-alpha-D-ribo-hex-3-uluronate + NADH + H+ (R10140, EC 1.1.1.335). Catalysed by UDP-N-acetyl-2-amino-2-deoxyglucuronate dehydrogenase: AM586_10905.
Step 3: UDP-2-acetamido-2-deoxy-alpha-D-ribo-hex-3-uluronate <=> UDP-2-acetamido-3-amino-2,3-dideoxy-alpha-D-glucuronate. UDP-2-acetamido-2-deoxy-alpha-D-ribo-hex-3-uluronate + L-Glutamate <=> UDP-2-acetamido-3-amino-2,3-dideoxy-alpha-D-glucuronate + 2-Oxoglutarate (R10141, EC 2.6.1.98). Catalysed by UDP-2-acetamido-2-deoxy-ribo-hexuluronate aminotransferase: AM586_10895.
Step 4: UDP-2-acetamido-3-amino-2,3-dideoxy-alpha-D-glucuronate <=> UDP-2,3-diacetamido-2,3-dideoxy-alpha-D-glucuronate. Acetyl-CoA + UDP-2-acetamido-3-amino-2,3-dideoxy-alpha-D-glucuronate <=> CoA + UDP-2,3-diacetamido-2,3-dideoxy-alpha-D-glucuronate (R10100, EC 2.3.1.201). Catalysed by UDP-2-acetamido-3-amino-2,3-dideoxy-glucuronate N-acetyltransferase: AM586_10900.
Step 5: UDP-2,3-diacetamido-2,3-dideoxy-alpha-D-glucuronate <=> UDP-2,3-diacetamido-2,3-dideoxy-alpha-D-mannuronate (R09600, EC 5.1.3.23). Catalysed by UDP-GlcNAc3NAcA epimerase: AM586_10875.

[GDP-D-Rha4N biosynthesis, Fru-6P => GDP-D-Rha4N (module M01006, complete in this genome)]
Step 1: D-Fructose 6-phosphate <=> D-Mannose 6-phosphate. D-Mannose 6-phosphate <=> D-Fructose 6-phosphate (R00772, EC 5.3.1.8). Catalysed by mannose-1-phosphate guanylyltransferase / mannose-6-phosphate isomerase: AM586_08700.
Step 2: D-Mannose 6-phosphate <=> D-Mannose 1-phosphate (R01818, EC 5.4.2.8). Catalysed by phosphomannomutase / phosphoglucomutase: AM586_24250.
Step 3: D-Mannose 1-phosphate <=> GDP-mannose. GTP + D-Mannose 1-phosphate <=> Diphosphate + GDP-mannose (R00885, EC 2.7.7.13). Catalysed by mannose-1-phosphate guanylyltransferase: AM586_08695; mannose-1-phosphate guanylyltransferase / mannose-6-phosphate isomerase: AM586_08700.
Step 4: GDP-mannose <=> GDP-4-dehydro-6-deoxy-D-mannose. GDP-mannose <=> GDP-4-dehydro-6-deoxy-D-mannose + H2O (R00888, EC 4.2.1.47). Catalysed by GDPmannose 4,6-dehydratase: AM586_08590, AM586_25160.
Step 5: GDP-4-dehydro-6-deoxy-D-mannose <=> GDP-4-amino-4,6-dideoxy-alpha-D-mannose. GDP-4-amino-4,6-dideoxy-alpha-D-mannose + 2-Oxoglutarate <=> GDP-4-dehydro-6-deoxy-D-mannose + L-Glutamate (R10460, EC 2.6.1.102). Catalysed by perosamine synthetase: AM586_01700.

[Adenine ribonucleotide biosynthesis, IMP => ADP,ATP (module M00049, complete in this genome)]
Step 1: IMP <=> N6-(1,2-Dicarboxyethyl)-AMP. GTP + IMP + L-Aspartate <=> GDP + Orthophosphate + N6-(1,2-Dicarboxyethyl)-AMP (R01135, EC 6.3.4.4). Catalysed by adenylosuccinate synthase: AM586_20435.
Step 2: N6-(1,2-Dicarboxyethyl)-AMP <=> AMP. N6-(1,2-Dicarboxyethyl)-AMP <=> Fumarate + AMP (R01083, EC 4.3.2.2). Catalysed by adenylosuccinate lyase: AM586_26135.
Step 3: AMP <=> ADP. ATP + AMP <=> 2 ADP (R00127, EC 2.7.4.3). Catalysed by adenylate kinase: AM586_08505.
Step 4: ADP <=> ATP. ATP + NDP <=> ADP + Nucleoside triphosphate (R00331, EC 2.7.4.6). Catalysed by nucleoside-diphosphate kinase: AM586_20505.

[CMP-KDO biosynthesis, ribulose-5P => CMP-KDO (module M00063, complete in this genome)]
Step 1: D-Ribulose 5-phosphate <=> D-Arabinose 5-phosphate. D-Arabinose 5-phosphate <=> D-Ribulose 5-phosphate (R01530, EC 5.3.1.13). Catalysed by arabinose-5-phosphate isomerase: AM586_03515.
Step 2: D-Arabinose 5-phosphate <=> 3-Deoxy-D-manno-octulosonate 8-phosphate. 3-Deoxy-D-manno-octulosonate 8-phosphate + Orthophosphate <=> Phosphoenolpyruvate + D-Arabinose 5-phosphate + H2O (R03254, EC 2.5.1.55). Catalysed by 2-dehydro-3-deoxyphosphooctonate aldolase (KDO 8-P synthase): AM586_21520.
Step 3: 3-Deoxy-D-manno-octulosonate 8-phosphate <=> 3-Deoxy-D-manno-octulosonate. 3-Deoxy-D-manno-octulosonate 8-phosphate + H2O <=> 3-Deoxy-D-manno-octulosonate + Orthophosphate (R03350, EC 3.1.3.45). Catalysed by 3-deoxy-D-manno-octulosonate 8-phosphate phosphatase (KDO 8-P phosphatase): AM586_03520.
Step 4: 3-Deoxy-D-manno-octulosonate <=> CMP-3-deoxy-D-manno-octulosonate. CTP + 3-Deoxy-D-manno-octulosonate <=> Diphosphate + CMP-3-deoxy-D-manno-octulosonate (R03351, EC 2.7.7.38). Catalysed by 3-deoxy-manno-octulosonate cytidylyltransferase (CMP-KDO synthetase): AM586_08500.

[Glycine cleavage system (module M00621, complete in this genome)]
Step 1: Glycine + Lipoylprotein <=> [Protein]-S8-aminomethyldihydrolipoyllysine + CO2 (R03425, EC 1.4.4.2). Catalysed by glycine cleavage system P protein (glycine dehydrogenase): AM586_17710.
Step 2: [Protein]-S8-aminomethyldihydrolipoyllysine + Tetrahydrofolate <=> Dihydrolipoylprotein + 5,10-Methylenetetrahydrofolate + Ammonia (R04125, EC 2.1.2.10). Catalysed by glycine cleavage system T protein (aminomethyltransferase): AM586_17700.
Step 3: Dihydrolipoylprotein <=> Lipoylprotein. Dihydrolipoylprotein + NAD+ <=> Lipoylprotein + NADH + H+ (R03815, EC 1.8.1.4). Catalysed by dihydrolipoyl dehydrogenase: AM586_00350, AM586_15560, AM586_20610, AM586_23090.
Step 4: From the substrate of step 2: Glycine + Tetrahydrofolate <=> Ammonia + 5,10-Methylenetetrahydrofolate. Glycine + Tetrahydrofolate + NAD+ <=> 5,10-Methylenetetrahydrofolate + Ammonia + CO2 + NADH + H+ (R01221, EC 1.4.1.27). Catalysed by glycine cleavage system P protein (glycine dehydrogenase): AM586_17710; dihydrolipoyl dehydrogenase: AM586_00350, AM586_15560, AM586_20610, AM586_23090; glycine cleavage system T protein (aminomethyltransferase): AM586_17700; glycine cleavage system H protein: AM586_17705.

[Galactose degradation, Leloir pathway, galactose => alpha-D-glucose-1P (module M00632, complete in this genome)]
Step 1: D-Galactose <=> alpha-D-Galactose (R10619, EC 5.1.3.3). Catalysed by aldose 1-epimerase: AM586_07275, AM586_16760.
Step 2: alpha-D-Galactose <=> alpha-D-Galactose 1-phosphate. ATP + alpha-D-Galactose <=> ADP + alpha-D-Galactose 1-phosphate (R01092, EC 2.7.1.6). Catalysed by galactokinase: AM586_03105, AM586_07390.
Step 3: alpha-D-Galactose 1-phosphate + UDP-glucose <=> UDP-alpha-D-galactose + D-Glucose 1-phosphate. UDP-glucose + alpha-D-Galactose 1-phosphate <=> D-Glucose 1-phosphate + UDP-alpha-D-galactose (R00955, EC 2.7.7.12). Catalysed by UDPglucose--hexose-1-phosphate uridylyltransferase: AM586_03110, AM586_07380.
Step 4: UDP-alpha-D-galactose <=> UDP-glucose. UDP-glucose <=> UDP-alpha-D-galactose (R00291, EC 5.1.3.2). Catalysed by UDP-glucose 4-epimerase: AM586_08690, AM586_13405, AM586_13425.

[Catechol ortho-cleavage, catechol => 3-oxoadipate (module M00568, complete in this genome)]
Step 1: Catechol <=> cis,cis-Muconate. Catechol + Oxygen <=> cis,cis-Muconate (R00817, EC 1.13.11.1). Catalysed by catechol 1,2-dioxygenase: AM586_16550.
Step 2: cis,cis-Muconate <=> (S)-5-Oxo-2,5-dihydrofuran-2-acetate (R06989, EC 5.5.1.1). Catalysed by muconate cycloisomerase: AM586_16540.
Step 3: (S)-5-Oxo-2,5-dihydrofuran-2-acetate <=> 2-Oxo-2,3-dihydrofuran-5-acetate (R06990, EC 5.3.3.4). Catalysed by muconolactone D-isomerase: AM586_16545.
